Selenocompound metabolism in Veillonella parvula
Subsystem of 29466.62 (emmamglass/Bacterial_Pathogens_GENRE_Database), a genome-scale metabolic model of Veillonella parvula. It holds 10 reactions and 27 genes.
The model file names no subsystems; reactions are grouped by the subsystem or pathway that their identifiers have in BiGG, VMH, KEGG or MetaCyc, so a group may be only a fragment of its pathway.
The model names genes by KEGG entries, such as mkn:MKAN_27165. These are probably homologs, not this organism's own genes.

reaction | equation | compartment | EC | gene rule | PMID
rxn32752_c: Hydrogen selenide:NADP+ oxidoreductase | Selenite + 3 NADPH + 4 H+ ⇌ Selenide + 3 H2O + 3 NADP | cytosol | 1.8.1.-, 1.8.1.9 | mkn:MKAN_27165 or tfa:BW733_11380 | -
rxn34306_c: CHLREDRAFT_179884 aminotransferase-like protein [SP:A8JGE3_CHLRE] | Selenocysteine + AH2 ⇌ L-Alanine + Selenide + A | cytosol | 4.4.1.16 | vpr:Vpar_1028 or rvi:RVIR1_05940 or cuj:CUL131002_1183c or crs:FQB35_15330 | -
rxn27531_c: Selenide,Water Dikinase | H2O + ATP + Selenide ⇌ Selenophosphate + Phosphate + AMP + H+ | cytosol | 2.7.9.3 | vpr:Vpar_0318 | -
rxn07210_c: selenite:reduced acceptor oxidoreductase | H2O + Selenite + A ⇌ Selenate + AH2 | cytosol | 1.97.1.9 | bpro:PMF13cell1_01775 or vpr:Vpar_0286 or vpr:Vpar_1267 | -
rxn23129_c: ATP:selenate adenylyltransferase | Selenate + ATP ⇌ PPi + Adenylylselenate | cytosol | 2.7.7.4 | bbt:BBta_6984 or bgz:XH91_06245 or gao:A2G06_08380 or bob:GN304_01215 or rha:RHA1_ro01267 or gur:Gura_3828 | -
rxn16213_c: methaneselenol:NADP+ oxidoreductase | Methylselenic acid + 2 NADPH + 3 H+ ⇌ Methaneselenol + 2 H2O + 2 NADP | cytosol | 1.8.1.9 | mkn:MKAN_27165 or tfa:BW733_11380 | -
rxn31264_c: O-phosphorylhomoserine phosphate-lyase (adding selenocysteine) | O-Phosphorylhomoserine + Selenocysteine ⇌ Phosphate + Selenocystathionine | cytosol | 2.5.1.48 | vpr:Vpar_0266 | -
rxn03379_c: Selenocystathionine L-homocysteine-lyase (deaminating) | Selenocystathionine + H2O ⇌ NH3 + Pyruvate + Selenohomocysteine | cytosol | 4.4.1.8 | vpr:Vpar_1720 or fpe:Ferpe_0257 or ebv:F0358_05765 or vpr:Vpar_0267 | -
rxn16206_c: 5-methyltetrahydropteroyltri-L-glutamate:L-selenohomocysteine Se-methyltransferase | 5-Methyltetrahydropteroyltri-L-glutamate + Selenohomocysteine ⇌ Tetrahydropteroyltri-L-glutamate + Selenomethionine | cytosol | 2.1.1.13, 2.1.1.14 | eel:EUBELI_01383 or daa:AKL17_2636 or vpr:Vpar_1850 or vpr:Vpar_0623 | -
rxn06781_c: Selenomethionine:tRNAMet ligase (AMP-forming) | ATP + 2 H+ + Selenomethionine + tRNA(Met) ⇌ Selenomethionyl-tRNA(Met) + PPi + AMP | cytosol | 6.1.1.10 | prr:AT705_01635 or vpr:Vpar_0616 | -